AGORA2 Campylobacter coli 2698: Exchange/demand reaction
Organism: Campylobacter coli 2698
131 reactions and 97 genes.

1. Demand for ATP, Cytosolic
   ATP + H2O => ADP + H+ + phosphate  (cytosol)

2. DNA replication
   => DNA replication  (cytosol)
   Genes: unknown genes and (CCO117_RS07830 or CCO117_RS01455 or WP_002798523.1) and (WP_002788054.1 or CCO117_RS03340) and CCO117_RS00765 and CCO117_RS03630 and (CCO117_RS02380 or FOC43_RS02270 [WP_002777084.1]) and unknown genes and (CCO117_RS05820 or WP_002779380.1) and CCO117_RS05810 and unknown genes and WP_002791653.1 and unknown genes and CCO117_RS05815 and unknown gene and (CCO117_RS05570 or WP_002798917.1) and unknown gene and CCO117_RS05985 and CCO117_RS01615

3. Protein biosynthesis
   => Protein biosynthesis  (cytosol)
   Genes: (CCO117_RS03090 or fmt [WP_002779405.1]) and CCO117_RS05615 and CCO117_RS04285 and CCO117_RS05660 and CCO117_RS05640 and CCO117_RS07150 and CCO117_RS05595 and CCO117_RS02285 and CCO117_RS02035 and CCO117_RS05590 and CCO117_RS06860 and CCO117_RS01765 and CCO117_RS06100 and CCO117_RS05625 and CCO117_RS02895 and unknown gene and CCO117_RS03565 and CCO117_RS04760 and CCO117_RS01525 and CCO117_RS03160 and CCO117_RS05630 and CCO117_RS02330 and CCO117_RS04825 and CCO117_RS05665 and CCO117_RS04725 and CCO117_RS06865 and CCO117_RS05620 and CCO117_RS07595 and CCO117_RS02385 and CCO117_RS04080 and CCO117_RS02375 and CCO117_RS04075 and CCO117_RS06815 and CCO117_RS05390 and CCO117_RS01495 and CCO117_RS05210 and unknown genes and CCO117_RS00960 and unknown gene and CCO117_RS06800 and CCO117_RS01670 and CCO117_RS04290 and CCO117_RS02325 and CCO117_RS06955 and CCO117_RS05670 and unknown gene and CCO117_RS05600 and CCO117_RS05675 and CCO117_RS02480 and CCO117_RS02075 and CCO117_RS04755 and CCO117_RS04070 and CCO117_RS05605 and CCO117_RS04085 and CCO117_RS04750 and CCO117_RS05610 and CCO117_RS05645 and CCO117_RS01475 and unknown genes and CCO117_RS04900 and CCO117_RS07490 and CCO117_RS04445 and CCO117_RS07485 and CCO117_RS05680 and CCO117_RS02290 and unknown gene and CCO117_RS05655 and CCO117_RS05585 and CCO117_RS04095 and CCO117_RS05635 and (WP_002794313.1 or CCO117_RS04165) and CCO117_RS01895 and CCO117_RS05650 and unknown gene and CCO117_RS04830

4. RNA transcription
   => RNA transcription  (cytosol)
   Genes: CCO117_RS05225 and CCO117_RS02155 and (WP_002798525.1 or CCO117_RS07815) and CCO117_RS04090 and unknown genes and CCO117_RS04770 and CCO117_RS01480 and CCO117_RS04765 and unknown gene and CCO117_RS05440 and unknown gene

Boundary reactions, cytosol, leaves the system: 5-Methylthio-D-ribose; S-Adenosyl-4-methylthio-2-oxobutanoate; Sodium; Biotin; 5-Deoxyadenosine; KDO(2)-lipid IV(A) with laurate; [ThiS protein].

Boundary reactions, cytosol, both ways: 4,5-dihydroxy-2,3-pentanedione; Produced biomass; Sulfur; Thiocarboxy-[ThiS protein].

Boundary reactions, extracellular space, both ways: (S)-propane-1,2-diol; 2-Demethylmenaquinone 8; 7-Aminoclonazepam; chenodeoxycholate; Acetate; Adenine; Adenosine; 2-Oxoglutarate; L-alanyl-L-aspartate; L-alanyl-L-glutamine; L-alanyl-L-glutamate; L-alanylglycine; L-alanyl-L-histidine; L-alanyl-L-leucine; L-alanyl-L-threonine; 7-Amino Nitrozepam; L-arginine; L-asparagine; arsenite; arsenate; L-aspartate; Biotin; benzoate; Benzamide; calcium(2+); Cadmium; L-cysteinylglycine; Chloramphenicol; Cholate; Chloride; Carbon dioxide; Co2+; Cu2+; L-cysteine; Clonazepam; deoxycholic acid; laurate; glycochenodeoxycholate; Dimethyl sulfide; Dimethyl sulfoxide; Fe2+; Fe3+; Ferrichrome; L-fucose; Fumarate; D-Galactose; glycolaldehyde; glycocholate; D-glucose; L-glutamine; L-glutamate; Glycine; Glycyl-L-asparagine; Glycyl-L-aspartate; Gly-Cys; Glycyl-L-glutamine; Glycyl-L-glutamate; Glycylleucine; Glycyl-L-methionine; Glycylphenylalanine; Glycylproline; Glycyl-L-tyrosine; proton; Water; Hg2+; Hypoxanthine; L-isoleucine; potassium; D-lactate; L-lactate; L-leucine; L-malate; methanol; D-Methionine; L-methionine; L-methionyl-L-alanine; L-methionine-R-sulfoxide; L-Methionine Sulfoxide; magnesium; Mn2+; Menaquinone 8; Sodium; Nicotinamide; Nitrosochloramphenicol; Ammonium; Nitrite; Nitrate; Nitrazepam, Benzalin, Neozepam; O2; oxalate(2-); Lead; p-Cresol; Protoheme; hydrogenphosphate; Pimelate; (R)-Pantothenate; Propionate; Diphosphate; L-proline; Pyruvate; Riboflavin; L-serine; sulfate; Spermidine; Succinate; Taurine; taurocholate; taurochenodeoxycholate; Taurodeoxycholic acid; Thiamin; trimethylamine; Trimethylamine N-oxide; L-tryptophan; tetradecanoate (n-C14:0); L-valine; Zinc.

Genes: CCO117_RS07830, CCO117_RS01455, WP_002798523.1, WP_002788054.1, CCO117_RS03340, CCO117_RS00765, CCO117_RS03630, CCO117_RS02380, FOC43_RS02270, CCO117_RS05820, WP_002779380.1, CCO117_RS05810, WP_002791653.1, CCO117_RS05815, CCO117_RS05570, WP_002798917.1, CCO117_RS05985, CCO117_RS01615, CCO117_RS03090, fmt, CCO117_RS05615, CCO117_RS04285, CCO117_RS05660, CCO117_RS05640, CCO117_RS07150, CCO117_RS05595, CCO117_RS02285, CCO117_RS02035, CCO117_RS05590, CCO117_RS06860, CCO117_RS01765, CCO117_RS06100, CCO117_RS05625, CCO117_RS02895, CCO117_RS03565, CCO117_RS04760, CCO117_RS01525, CCO117_RS03160, CCO117_RS05630, CCO117_RS02330, CCO117_RS04825, CCO117_RS05665, CCO117_RS04725, CCO117_RS06865, CCO117_RS05620, CCO117_RS07595, CCO117_RS02385, CCO117_RS04080, CCO117_RS02375, CCO117_RS04075, CCO117_RS06815, CCO117_RS05390, CCO117_RS01495, CCO117_RS05210, CCO117_RS00960, CCO117_RS06800, CCO117_RS01670, CCO117_RS04290, CCO117_RS02325, CCO117_RS06955, CCO117_RS05670, CCO117_RS05600, CCO117_RS05675, CCO117_RS02480, CCO117_RS02075, CCO117_RS04755, CCO117_RS04070, CCO117_RS05605, CCO117_RS04085, CCO117_RS04750, CCO117_RS05610, CCO117_RS05645, CCO117_RS01475, CCO117_RS04900, CCO117_RS07490, CCO117_RS04445, CCO117_RS07485, CCO117_RS05680, CCO117_RS02290, CCO117_RS05655, CCO117_RS05585, CCO117_RS04095, CCO117_RS05635, WP_002794313.1, CCO117_RS04165, CCO117_RS01895, CCO117_RS05650, CCO117_RS04830, CCO117_RS05225, CCO117_RS02155, WP_002798525.1, CCO117_RS07815, CCO117_RS04090, CCO117_RS04770, CCO117_RS01480, CCO117_RS04765, CCO117_RS05440